One subsystem of AGORA2 Escherichia coli KTE51, a genome-scale metabolic model of Escherichia coli KTE51, version 2.01: 6 reactions and 15 genes.

1. GTP:alpha-D-glucose-1-phosphate guanylyltransferase
   D-Glucose 1-phosphate + GTP + H+ → GDP-glucose + Diphosphate  (cytosol)
   Genes: WP_000011603.1 or WP_000030749.1 or A1SA_RS09205 or A1SA_RS21670

2. CDP-3,6-dideoxy-D-glucose 2-epimerase
   CDP-3,6-dideoxy-D-glucose ⇌ CDP-3,6-dideoxy-D-mannose  (cytosol)
   Genes: A1SA_RS17495 or A1SA_RS21645 or WP_000723250.1 or WP_001340422.1

3. ADP:glucose-1-phosphate adenylyltransferase
   ADP + D-Glucose 1-phosphate + H+ ⇌ ADP alpha-D-glucoside(2-) + phosphate  (cytosol)
   Genes: WP_001090361.1

4. Glucose-1-Phosphate Thymidylyltransferase, EC 2.7.7.24
   dTTP + D-Glucose 1-phosphate + H+ → dTDP-glucose(2-) + Diphosphate  (cytosol)
   Genes: A1SA_RS0125100 or A1SA_RS17480

5. DTDPglucose 4, 6-Dehydratase, EC 4.2.1.46
   dTDP-glucose(2-) → dTDP-4-dehydro-6-deoxy-alpha-D-glucose(2-) + H2O  (cytosol)
   Genes: WP_001554589.1 or A1SA_RS17485

6. ATP:D-ribose-5-phosphate 1-phosphotransferase
   ATP + alpha-D-Ribose 5-phosphate ⇌ ADP + H+ + D-Ribose 1,5-bisphosphate  (cytosol)
   Genes: WP_000068077.1 or A1SA_RS07480

Subsystem: Nucleotide sugar metabolism